Pyruvate metabolism in Arabidopsis thaliana
Subsystem of Arabidopsis_thaliana_SEED_model (dengxiao01/model_contorl), a genome-scale metabolic model of Arabidopsis thaliana. It holds 6 reactions and 8 genes.
The model file names no subsystems; reactions are grouped by the subsystem or pathway that their identifiers have in BiGG, VMH, KEGG or MetaCyc, so a group may be only a fragment of its pathway.

1. S malate NAD plus oxidoreductase decarboxylating m0 (rxn00159_m0), EC 1.1.1.38, 1.1.1.39
   NAD + L-Malate => NADH + CO2 + Pyruvate  (mitochondria_0)
   Genes: NAD-ME2 [AT4G00570.1] or NAD-ME1 [AT2G13560.1]

2. (S)-Malate:NADP+ oxidoreductase(oxaloacetate-decarboxylating) (rxn00161_d0), EC 1.1.1.40
   NADP + L-Malate => NADPH + CO2 + Pyruvate  (stroma_0)
   Genes: NADP-ME1 [AT2G19900.1] or NADP-ME2 [AT5G11670.1] or NADP-ME4 [AT1G79750.1] or NADP-ME3 [AT5G25880.1]

3. ATP pyruvate phosphate phosphotransferase d0 (rxn00151_d0), EC 2.7.9.1
   ATP + Phosphate + Pyruvate => PPi + AMP + Phosphoenolpyruvate + 2 H+  (stroma_0)
   Genes: PPDK [AT4G15530.5]

4. acetyl CoA glyoxylate C acetyltransferase thioester hydrolysing carboxymethyl forming (rxn00330_c0), EC 2.3.3.9, 4.1.3.2
   H2O + Acetyl-CoA + Glyoxalate => CoA + H+ + L-Malate  (cytosol_0)
   Genes: MLS [AT5G03860.1]

5. (S)-Malate:NADP+ oxidoreductase(oxaloacetate-decarboxylating) (rxn00161_c0), EC 1.1.1.40
   NADP + L-Malate => NADPH + CO2 + Pyruvate  (cytosol_0)
   Genes: NADP-ME1 [AT2G19900.1] or NADP-ME2 [AT5G11670.1] or NADP-ME4 [AT1G79750.1] or NADP-ME3 [AT5G25880.1]

6. ATP:pyruvate,water phosphotransferase (rxn00147_c0), EC 2.7.9.2
   H2O + ATP + Pyruvate => Phosphate + AMP + Phosphoenolpyruvate + 3 H+  (cytosol_0)
   Genes: unknown gene

Genes: PPDK, NAD-ME2, NAD-ME1, NADP-ME1, NADP-ME2, NADP-ME4, NADP-ME3, MLS